One subsystem of EMBL GEMs Enterobacter hormaechei subsp steigerwaltii DSM 16691, a genome-scale metabolic model of Enterobacter hormaechei subsp steigerwaltii DSM 16691: 3 reactions and 4 genes.
The model file names no subsystems; reactions are grouped by the subsystem or pathway that their identifiers have in BiGG, VMH, KEGG or MetaCyc, so a group may be only a fragment of its pathway.

1. Glycerate kinase, EC 2.7.1.31
   ATP + (R)-Glycerate -> 3-Phospho-D-glycerate + ADP + H+  (cytosol)
   Genes: WP_017382830.1 or WP_032672038.1

2. Glycolate dehydrogenase (NAD), EC 1.1.1.79
   Glyoxylate + H+ + NADH -> Glycolate + NAD+  (cytosol)
   Genes: WP_032670148.1 or WP_033486946.1

3. Glycolate dehydrogenase (NADP), EC 1.1.1.79
   Glyoxylate + H+ + NADPH -> Glycolate + NADP+  (cytosol)
   Genes: WP_032670148.1 or WP_033486946.1

Subsystem: Glyoxylate Metabolism